AGORA2 Enterococcus faecalis ATCC 4200: genome-scale metabolic model of Enterococcus faecalis ATCC 4200 (version 2.01)
AGORA2 reconstructs the metabolism of human-associated microbes: drafts from KBase/ModelSEED refined with the DEMETER pipeline (Heinken et al. 2023, PMID 36658342).

The model has 1569 reactions, 1485 metabolites and 1160 genes. Metabolites by compartment: cytosol 1310, extracellular space 175.

Subsystems (reactions, genes):
- Exchange/demand reaction: 189, 129
- Transport, extracellular: 176, 202
- Glycerophospholipid metabolism: 169, 62
- Fatty acid synthesis: 117, 7
- Nucleotide interconversion: 75, 56
- Cell wall biosynthesis: 60, 49
- Glycolysis/gluconeogenesis: 35, 68
- Xenobiotics metabolism: 33, 33
- Pentose phosphate pathway: 28, 36
- Folate metabolism: 27, 31
- Ubiquinone and other terpenoid-quinone biosynthesis: 25, 12
- Pyruvate metabolism: 24, 44
- Arginine and proline metabolism: 24, 42
- Purine catabolism: 23, 34
- Pyrimidine synthesis: 22, 18
- Fructose and mannose metabolism: 21, 35
- Pyrimidine catabolism: 20, 23
- Methionine and cysteine metabolism: 19, 32
- Flavonoid, isoflavonoid, and polyphenol metabolism: 19, 22
- Peptide metabolism: 18, 2
- Valine, leucine, and isoleucine metabolism: 17, 11
- Pentose and glucuronate interconversions: 17, 24
- Aminosugar metabolism: 16, 27
- Reactions with no subsystem: 16, 18
- Glycine, serine, alanine, and threonine metabolism: 15, 20
- NAD metabolism: 14, 18
- Galactose metabolism: 13, 27
- Miscellaneous: 13, 22
- Starch and sucrose metabolism: 13, 18
- Phenylalanine metabolism: 13, 16
- CoA synthesis: 12, 15
- Lysine metabolism: 11, 15
- Vitamin B12 metabolism: 11, 1
- Purine synthesis: 11, 14
- Terpenoid backbone biosynthesis: 10, 10
- Thiamine metabolism: 10, 19
- Propanoate metabolism: 9, 15
- Glutamate metabolism: 9, 12
- Tyrosine metabolism: 8, 16
- Alanine and aspartate metabolism: 8, 9
- Vitamin B2 metabolism: 8, 14
- Vitamin B6 metabolism: 7, 9
- Plant polysaccharide degradation: 7, 5
- Heme synthesis: 7, 2
- Squalene and cholesterol synthesis: 7, 14
- Tryptophan metabolism: 6, 5
- Beta-alanine metabolism: 6, 11
- Sulfur metabolism: 6, 14
- Sphingolipid metabolism: 6, 13
- Drug metabolism: 6, 7
- Glutathione metabolism: 6, 8
- Urea cycle: 6, 9
- Glyoxylate and dicarboxylate metabolism: 5, 4
- Fatty acid oxidation: 5, 10
- N-glycan degradation: 5, 11
- Vitamin A metabolism: 5, 10
- Citric acid cycle: 5, 7
- O-glycan degradation: 5, 6
- Inositol phosphate metabolism: 5, 7
- Selenoamino acid metabolism: 5, 9
- Nucleotide salvage pathway: 4, 8
- Cholesterol metabolism: 4, 5
- Histidine metabolism: 4, 4
- Nucleotide sugar metabolism: 4, 10
- Benzoate degradation: 3, 2
- Zeatin biosynthesis: 3, 3
- Butanoate metabolism: 3, 4
- Biotin metabolism: 3, 7
- ROS detoxification: 3, 7
- Others: 3, 6
- Cyanoamino acid metabolism: 2, 3
- Aminobenzoate degradation: 2, 7
- Tropane, piperidine and pyridine alkaloid biosynthesis: 2, 1
- Ascorbate and aldarate metabolism: 2, 3
- Atrazine degradation: 2, 4
- C5-branched dibasic acid metabolism: 2, 3
- Vitamin C metabolism: 2, 1
- Bile acid metabolism: 2, 5
- Geraniol degradation: 2, 4
- tRNA Charging: 2, 1
- Lipopolysaccharide biosynthesis: 2, 3
- Histone phosphorylation: 2, 4
- Limonene and pinene degradation: 2, 2
- Unassigned: 2, 8
- Taurine and hypotaurine metabolism: 2, 3
- Carbon fixation pathways in prokaryotes: 1, 1
- Methane metabolism: 1, 2
- Caffeine metabolism: 1, 1
- Toluene degradation: 1, 1
- Nicotine degradation: 1, 1
- Heparan sulfate degradation: 1, 1
- Tetrahydrobiopterin metabolism: 1, 1
- Xylene degradation: 1, 1
- Glycosphingolipid metabolism: 1, 5
- Biosynthesis of siderophore group nonribosomal peptides: 1, 4
- Primary amine metabolism: 1, 2
- Chloroalkane and chloroalkene degradation: 1, 1
- Oxidative phosphorylation: 1, 2
- Lipoate metabolism: 1, 2
- Steroid metabolism: 1, 1
- CoA catabolism: 1, 1
- Bile acid synthesis: 1, 5